De Novo Triacylglycerol Biosynthesis TG(21:0/13:0/i-18:0) (SMP0102153, PW103193)

Organism: Mus musculus
Category: Metabolic

Description
A triglyceride (TG, triacylglycerol, TAG, or triacylglyceride) is an ester derived from glycerol and three fatty acids. Triglycerides are the main constituents of body fat in humans and other animals, as well as vegetable fat. They are also present in the blood to enable the bidirectional transference of adipose fat and blood glucose from the liver, and are a major component of human skin oils (Wikipedia). De novo biosynthesis of triglycerides is also known as the phosphatidic acid pathway, and it is mainly associated with the liver and adipose tissue. All membrane-localized enzymes are coloured dark green in the image. First, dihydroxyacetone phosphate (or glycerone phosphate) from glycolysis is used by the cytosolic enzyme glycerol-3-phosphate dehydrogenase [NAD(+)] to synthesize sn-glycerol 3-phosphate. Second, the mitochondrial outer membrane enzyme glycerol-3-phosphate acyltransferase esterifies an acyl-group to the sn-1 position of sn-glycerol 3-phosphate to form 1-acyl-sn-glycerol 3-phosphate (lysophosphatidic acid or LPA). The next three steps are localized to the endoplasmic reticulum membrane. The enzyme 1-acyl-sn-glycerol-3-phosphate acyltransferase converts LPA into phosphatidic acid (1,2-diacyl-sn-glycerol 3-phosphate) by esterifying an acyl-group to the sn-2 position of the glycerol backbone. Next, magnesium-dependent phosphatidate phosphatase catalyzes the conversion of phosphatidic acid into diacylglycerol. Last, the enzyme diacylglycerol O-acyltransferase synthesizes triacylglycerol from diacylglycerol and a fatty acyl-CoA.

Reactions
1. NADH + Dihydroxyacetone phosphate + Hydrogen Ion => NAD + Glycerol 3-phosphate; catalyst: Glycerol-3-phosphate dehydrogenase [NAD(+)], cytoplasmic (Gpd1)
2. Heneicosanoyl-CoA + Glycerol 3-phosphate => Coenzyme A + LPA(21:0/0:0); catalyst: Glycerol-3-phosphate acyltransferase 1, mitochondrial (Gpam)
3. Transport: LPA(21:0/0:0) [Mitochondrial Outer Membrane] => LPA(21:0/0:0) [Endoplasmic Reticulum Membrane]
4. LPA(21:0/0:0) + Tridecanoyl-CoA => Coenzyme A + PA(21:0/13:0); catalyst: 1-acyl-sn-glycerol-3-phosphate acyltransferase beta (Agpat2)
5. Water + PA(21:0/13:0) => Phosphate + DG(21:0/13:0/0:0); catalyst: Phosphatidate phosphatase LPIN1 (Lpin1)
6. Isooctadecanoyl-CoA + DG(21:0/13:0/0:0) => Coenzyme A + TG(21:0/13:0/i-18:0); catalyst: Diacylglycerol O-acyltransferase 1 (Dgat1)

Linked pathways
Glycolysis via Dihydroxyacetone phosphate

Proteins
Diacylglycerol O-acyltransferase 1 (Dgat1, Q9Z2A7); Glycerol-3-phosphate acyltransferase 1, mitochondrial (Gpam, Q61586); Phosphatidate phosphatase LPIN1 (Lpin1, Q91ZP3); 1-acyl-sn-glycerol-3-phosphate acyltransferase beta (Agpat2, Q8K3K7); Glycerol-3-phosphate dehydrogenase [NAD(+)], cytoplasmic (Gpd1, P13707)

Metabolites
Coenzyme A; DG(21:0/13:0/0:0); Dihydroxyacetone phosphate; Glycerol 3-phosphate; Heneicosanoyl-CoA; Hydrogen Ion; Isooctadecanoyl-CoA; LPA(21:0/0:0); NAD; NADH; PA(21:0/13:0); Phosphate; TG(21:0/13:0/i-18:0); Tridecanoyl-CoA; Water